Biosynthesis of secondary metabolites - Marinomonas posidonica
KEGG pathway mpc01110
Organism: Marinomonas posidonica (Prokaryotes > Bacteria > other Gammaproteobacteria > Marinomonas)
Projected from a reference pathway through KEGG orthologs, so not all of it need apply to this organism.
Only part of this genome's gene assignments is listed here.
Class: Pathway map

[dTDP-L-Rha biosynthesis, Glc-1P => dTDP-L-Rha (module M00793, complete in this genome)]
1. D-Glucose 1-phosphate <=> dTDP-glucose. Reaction R02328.
2. dTDP-glucose <=> dTDP-4-oxo-6-deoxy-D-glucose. dTDP-glucose <=> dTDP-4-oxo-6-deoxy-D-glucose + H2O (R06513, EC 4.2.1.46). Catalysed by dTDP-glucose 4,6-dehydratase: Mar181_0503.
3. dTDP-4-oxo-6-deoxy-D-glucose <=> dTDP-4-dehydro-beta-L-rhamnose (R06514, EC 5.1.3.13). Catalysed by dTDP-4-dehydrorhamnose 3,5-epimerase: Mar181_0505.
4. dTDP-4-dehydro-beta-L-rhamnose <=> dTDP-L-rhamnose. Reaction R02777.

[Ubiquinone biosynthesis, prokaryotes, chorismate (+ polyprenyl-PP) => ubiquinol (module M00117, partly present)]
1. Chorismate <=> 4-Hydroxybenzoate. 4-Hydroxybenzoate + Pyruvate <=> Chorismate (R01302, EC 4.1.3.40). Catalysed by chorismate lyase: Mar181_3479.
2. 4-Hydroxybenzoate + all-trans-Polyprenyl diphosphate <=> 4-Hydroxy-3-polyprenylbenzoate. all-trans-Polyprenyl diphosphate + 4-Hydroxybenzoate <=> 4-Hydroxy-3-polyprenylbenzoate + Diphosphate (R05000, EC 2.5.1.39). Catalysed by 4-hydroxybenzoate polyprenyltransferase: Mar181_3480.
3. 4-Hydroxy-3-polyprenylbenzoate <=> 2-Polyprenylphenol. Reaction R04985.
4. 2-Polyprenylphenol <=> 2-Polyprenyl-6-hydroxyphenol. 2-Polyprenylphenol + NADPH + H+ + Oxygen <=> 2-Polyprenyl-6-hydroxyphenol + NADP+ + H2O (R08768, EC 1.14.13.240). Catalysed by 2-polyprenylphenol 6-hydroxylase: Mar181_0614.
5. 2-Polyprenyl-6-hydroxyphenol <=> 2-Polyprenyl-6-methoxyphenol. 2-Polyprenyl-6-hydroxyphenol + S-Adenosyl-L-methionine <=> 2-Polyprenyl-6-methoxyphenol + S-Adenosyl-L-homocysteine (R08769, EC 2.1.1.222). Catalysed by 2-polyprenyl-6-hydroxyphenyl methylase / 3-demethylubiquinone-9 3-methyltransferase: Mar181_1209.
6. 2-Polyprenyl-6-methoxyphenol <=> 2-Methoxy-6-all-trans-polyprenyl-1,4-benzoquinol. Reaction R12658.
7. 2-Methoxy-6-all-trans-polyprenyl-1,4-benzoquinol <=> 5-Methoxy-2-methyl-3-(all-trans-polyprenyl)benzene-1,4-diol. S-Adenosyl-L-methionine + 2-Methoxy-6-all-trans-polyprenyl-1,4-benzoquinol <=> S-Adenosyl-L-homocysteine + 5-Methoxy-2-methyl-3-(all-trans-polyprenyl)benzene-1,4-diol (R09737, EC 2.1.1.201). Catalysed by demethylmenaquinone methyltransferase / 2-methoxy-6-polyprenyl-1,4-benzoquinol methylase: Mar181_0455.
8. 5-Methoxy-2-methyl-3-(all-trans-polyprenyl)benzene-1,4-diol <=> 3-Demethylubiquinol. 5-Methoxy-2-methyl-3-(all-trans-polyprenyl)benzene-1,4-diol + Reduced acceptor + Oxygen <=> 3-Demethylubiquinol + Acceptor + H2O (R12067, EC 1.14.99.60). Catalysed by 3-demethoxyubiquinol 3-hydroxylase: Mar181_1069.
9. 3-Demethylubiquinol <=> Ubiquinol. S-Adenosyl-L-methionine + 3-Demethylubiquinol <=> S-Adenosyl-L-homocysteine + Ubiquinol (R12657, EC 2.1.1.64). Catalysed by 2-polyprenyl-6-hydroxyphenyl methylase / 3-demethylubiquinone-9 3-methyltransferase: Mar181_1209.

[C10-C20 isoprenoid biosynthesis, bacteria (module M00364, partly present)]
1. Dimethylallyl diphosphate + Isopentenyl diphosphate <=> Geranyl diphosphate. Dimethylallyl diphosphate + Isopentenyl diphosphate <=> Diphosphate + Geranyl diphosphate (R01658, EC 2.5.1.1). Catalysed by geranylgeranyl diphosphate synthase, type II: Mar181_2707.
2. Geranyl diphosphate + Isopentenyl diphosphate <=> trans,trans-Farnesyl diphosphate. Geranyl diphosphate + Isopentenyl diphosphate <=> Diphosphate + trans,trans-Farnesyl diphosphate (R02003, EC 2.5.1.10). Catalysed by geranylgeranyl diphosphate synthase, type II: Mar181_2707.
3. trans,trans-Farnesyl diphosphate + Isopentenyl diphosphate <=> Geranylgeranyl diphosphate. trans,trans-Farnesyl diphosphate + Isopentenyl diphosphate <=> Diphosphate + Geranylgeranyl diphosphate (R02061, EC 2.5.1.29). Catalysed by geranylgeranyl diphosphate synthase, type II: Mar181_2707.

[Threonine biosynthesis, aspartate => homoserine => threonine (module M00018, partly present)]
1. L-Aspartate <=> 4-Phospho-L-aspartate. ATP + L-Aspartate <=> ADP + 4-Phospho-L-aspartate (R00480, EC 2.7.2.4). Catalysed by aspartate kinase: Mar181_0676.
2. 4-Phospho-L-aspartate <=> L-Aspartate 4-semialdehyde. Reaction R02291.
3. L-Aspartate 4-semialdehyde <=> L-Homoserine. Reaction R01773 or R01775.
4. L-Homoserine <=> O-Phospho-L-homoserine. ATP + L-Homoserine <=> ADP + O-Phospho-L-homoserine (R01771, EC 2.7.1.39). Catalysed by homoserine kinase type II: Mar181_0158.
5. O-Phospho-L-homoserine <=> L-Threonine. O-Phospho-L-homoserine + H2O <=> L-Threonine + Orthophosphate (R01466, EC 4.2.3.1). Catalysed by threonine synthase: Mar181_0607.

[Further reactions]
3-Oxo-OPC8-CoA <=> OPC6-CoA. OPC6-CoA + Acetyl-CoA <=> CoA + 3-Oxo-OPC8-CoA (R07891, EC 2.3.1.16). Catalysed by acetyl-CoA acyltransferase: Mar181_2191.
3-Oxo-OPC6-CoA <=> OPC4-CoA. OPC4-CoA + Acetyl-CoA <=> CoA + 3-Oxo-OPC6-CoA (R07895, EC 2.3.1.16). Catalysed by acetyl-CoA acyltransferase: Mar181_2191.
3-Oxo-OPC4-CoA <=> (+)-7-Isojasmonic acid CoA. (+)-7-Isojasmonic acid CoA + Acetyl-CoA <=> CoA + 3-Oxo-OPC4-CoA (R07899, EC 2.3.1.16). Catalysed by acetyl-CoA acyltransferase: Mar181_2191.
Acetyl-CoA <=> Acetoacetyl-CoA. 2 Acetyl-CoA <=> CoA + Acetoacetyl-CoA (R00238, EC 2.3.1.16, 2.3.1.9). Catalysed by acetyl-CoA C-acetyltransferase: Mar181_1011; acetyl-CoA acyltransferase: Mar181_2191.
Chorismate <=> Isochorismate (R01717, EC 5.4.4.2). Catalysed by isochorismate synthase: Mar181_2165.
(R)-2,3-Dihydroxy-3-methylbutanoate <=> 3-Methyl-2-oxobutanoic acid. (R)-2,3-Dihydroxy-3-methylbutanoate <=> 3-Methyl-2-oxobutanoic acid + H2O (R04441, EC 4.2.1.9). Catalysed by dihydroxy-acid dehydratase: Mar181_0631.
(R)-2,3-Dihydroxy-3-methylpentanoate <=> (S)-3-Methyl-2-oxopentanoic acid. (R)-2,3-Dihydroxy-3-methylpentanoate <=> (S)-3-Methyl-2-oxopentanoic acid + H2O (R05070, EC 4.2.1.9). Catalysed by dihydroxy-acid dehydratase: Mar181_0631.
L-Histidinol <=> L-Histidinal. L-Histidinol + NAD+ <=> L-Histidinal + NADH + H+ (R03012, EC 1.1.1.23). Catalysed by histidinol dehydrogenase: Mar181_1967.
L-Histidinal <=> L-Histidine. L-Histidinal + H2O + NAD+ <=> L-Histidine + NADH + H+ (R01163, EC 1.1.1.23). Catalysed by histidinol dehydrogenase: Mar181_1967.
(S)-4-Amino-5-oxopentanoate <=> 5-Aminolevulinate. 5-Aminolevulinate <=> (S)-4-Amino-5-oxopentanoate (R02272, EC 5.4.3.8). Catalysed by glutamate-1-semialdehyde 2,1-aminomutase: Mar181_2576.
Hydroxymethylbilane <=> Uroporphyrinogen III. Hydroxymethylbilane <=> Uroporphyrinogen III + H2O (R03165, EC 4.2.1.75). Catalysed by uroporphyrinogen-III synthase: Mar181_0712.
Uroporphyrinogen III <=> Coproporphyrinogen III. Uroporphyrinogen III <=> Coproporphyrinogen III + 4 CO2 (R03197, EC 4.1.1.37). Catalysed by uroporphyrinogen decarboxylase: Mar181_2729.
Glycolate + Oxygen <=> Glyoxylate + Hydrogen peroxide (R00475, EC 1.1.3.15). Catalysed by glycolate dehydrogenase FAD-linked subunit: Mar181_2372.
Hydroxypyruvate <=> D-Glycerate. D-Glycerate + NAD+ <=> Hydroxypyruvate + NADH + H+ (R01388, EC 1.1.1.29, 1.1.1.81). Catalysed by glycerate dehydrogenase: Mar181_1749; glyoxylate/hydroxypyruvate/2-ketogluconate reductase: Mar181_2958.
Hydroxypyruvate <=> D-Glycerate. D-Glycerate + NADP+ <=> Hydroxypyruvate + NADPH + H+ (R01392, EC 1.1.1.79, 1.1.1.81). Catalysed by glyoxylate/hydroxypyruvate/2-ketogluconate reductase: Mar181_2958.
D-Glycerate <=> 3-Phospho-D-glycerate. ATP + D-Glycerate <=> ADP + 3-Phospho-D-glycerate (R01514, EC 2.7.1.31). Catalysed by D-glycerate 3-kinase: Mar181_0588.
Riboflavin <=> FMN. ATP + Riboflavin <=> ADP + FMN (R00549, EC 2.7.1.26). Catalysed by riboflavin kinase / FMN adenylyltransferase: Mar181_3298.
FMN <=> FAD. ATP + FMN <=> Diphosphate + FAD (R00161, EC 2.7.7.2). Catalysed by riboflavin kinase / FMN adenylyltransferase: Mar181_3298.
Demethylmenaquinol <=> Menaquinol. Demethylmenaquinol + S-Adenosyl-L-methionine <=> Menaquinol + S-Adenosyl-L-homocysteine (R09736, EC 2.1.1.163). Catalysed by demethylmenaquinone methyltransferase / 2-methoxy-6-polyprenyl-1,4-benzoquinol methylase: Mar181_0455.
D-Glyceraldehyde 3-phosphate + Pyruvate <=> 1-Deoxy-D-xylulose 5-phosphate. Pyruvate + D-Glyceraldehyde 3-phosphate <=> 1-Deoxy-D-xylulose 5-phosphate + CO2 (R05636, EC 2.2.1.7). Catalysed by 1-deoxy-D-xylulose-5-phosphate synthase: Mar181_2708.
2-Phospho-4-(cytidine 5'-diphospho)-2-C-methyl-D-erythritol <=> 2-C-Methyl-D-erythritol 2,4-cyclodiphosphate. 2-Phospho-4-(cytidine 5'-diphospho)-2-C-methyl-D-erythritol <=> 2-C-Methyl-D-erythritol 2,4-cyclodiphosphate + CMP (R05637, EC 4.6.1.12). Catalysed by 2-C-methyl-D-erythritol 2,4-cyclodiphosphate synthase: Mar181_2603.
Anthraniloyl-CoA <=> 2-Methylquinolin-4-ol. Anthraniloyl-CoA + 2 Malonyl-CoA <=> 2-Methylquinolin-4-ol + 3 CO2 + 3 CoA (R12049, EC 2.3.1.-). Catalysed by acyl carrier protein: Mar181_1854.
meso-2,6-Diaminoheptanedioate <=> L-Lysine. meso-2,6-Diaminoheptanedioate <=> L-Lysine + CO2 (R00451, EC 4.1.1.20). Catalysed by diaminopimelate decarboxylase: Mar181_0716.
5-O-(1-Carboxyvinyl)-3-phosphoshikimate <=> Chorismate. 5-O-(1-Carboxyvinyl)-3-phosphoshikimate <=> Chorismate + Orthophosphate (R01714, EC 4.2.3.5). Catalysed by chorismate synthase: Mar181_1709.
L-4-Hydroxyphenylglycine + L-Arginine + L-Serine <=> Nocardicin G. 5 ATP + 3 L-4-Hydroxyphenylglycine + L-Arginine + L-Serine + H2O <=> 5 AMP + 5 Diphosphate + Nocardicin G + L-4-Hydroxyphenylglycyl-L-arginine (R10880). Catalysed by MbtH protein: Mar181_2158, Mar181_2534.
Acetyl-CoA + Oxaloacetate <=> Citrate. Citrate + CoA <=> Acetyl-CoA + H2O + Oxaloacetate (R00351, EC 2.3.3.1, 2.3.3.5). Catalysed by citrate synthase: Mar181_1263; 2-methylcitrate synthase: Mar181_2887.
Citrate <=> cis-Aconitate. Citrate <=> cis-Aconitate + H2O (R01325, EC 4.2.1.3). Catalysed by aconitate hydratase 2 / 2-methylisocitrate dehydratase: Mar181_1888.
cis-Aconitate <=> Isocitrate. Isocitrate <=> cis-Aconitate + H2O (R01900, EC 4.2.1.3). Catalysed by aconitate hydratase 2 / 2-methylisocitrate dehydratase: Mar181_1888.
ADP-glucose <=> Amylose. ADP-glucose + Amylose <=> ADP + Amylose (R02421, EC 2.4.1.21). Catalysed by starch synthase: Mar181_2663.
Amylose <=> Starch (R02110, EC 2.4.1.18). Catalysed by 1,4-alpha-glucan branching enzyme: Mar181_2331.
L-Serine <=> O-Acetyl-L-serine. L-Serine + Acetyl-CoA <=> O-Acetyl-L-serine + CoA (R00586, EC 2.3.1.30). Catalysed by serine O-acetyltransferase: Mar181_0850.
Ammonia <=> L-Glutamine. ATP + L-Glutamate + Ammonia <=> ADP + Orthophosphate + L-Glutamine (R00253, EC 6.3.1.2). Catalysed by glutamine synthetase: Mar181_2968.
L-Glutamine <=> Carbamoyl phosphate. 2 ATP + L-Glutamine + HCO3- + H2O <=> 2 ADP + Orthophosphate + L-Glutamate + Carbamoyl phosphate (R00575, EC 6.3.5.5). Catalysed by carbamoyl-phosphate synthase large subunit: Mar181_0298.
N-(L-Arginino)succinate <=> L-Arginine. N-(L-Arginino)succinate <=> Fumarate + L-Arginine (R01086, EC 4.3.2.1). Catalysed by argininosuccinate lyase: Mar181_0714.
Chorismate <=> Anthranilate. Chorismate + Ammonia <=> Anthranilate + Pyruvate + H2O (R00985, EC 4.1.3.27). Catalysed by anthranilate synthase component II: Mar181_3010.
Chorismate <=> Anthranilate. Chorismate + L-Glutamine <=> Anthranilate + Pyruvate + L-Glutamate (R00986, EC 4.1.3.27). Catalysed by anthranilate synthase component II: Mar181_3010.
L-Aspartate <=> beta-Alanine. L-Aspartate <=> beta-Alanine + CO2 (R00489, EC 4.1.1.11). Catalysed by aspartate 1-decarboxylase: Mar181_2640.
Phenylpyruvate <=> L-Phenylalanine. L-Phenylalanine + 2-Oxoglutarate <=> Phenylpyruvate + L-Glutamate (R00694, EC 2.6.1.1). Catalysed by aspartate aminotransferase: Mar181_2769.
3-Methyl-2-oxobutanoic acid + Acetyl-CoA <=> alpha-Isopropylmalate. alpha-Isopropylmalate + CoA <=> Acetyl-CoA + 3-Methyl-2-oxobutanoic acid + H2O (R01213, EC 2.3.3.13). Catalysed by 2-isopropylmalate synthase: Mar181_1582.
Acetyl-CoA <=> Malonyl-CoA. ATP + Acetyl-CoA + HCO3- <=> ADP + Orthophosphate + Malonyl-CoA (R00742, EC 6.4.1.2). Catalysed by acetyl-CoA carboxylase biotin carboxyl carrier protein: Mar181_1080.
Propanoyl-CoA + Acetyl-CoA <=> 2-Methylacetoacetyl-CoA. Propanoyl-CoA + Acetyl-CoA <=> CoA + 2-Methylacetoacetyl-CoA (R00927, EC 2.3.1.16). Catalysed by acetyl-CoA acyltransferase: Mar181_2191.
cis-beta-D-Glucosyl-2-hydroxycinnamate <=> cis-2-Hydroxycinnamate. cis-beta-D-Glucosyl-2-hydroxycinnamate + H2O <=> cis-2-Hydroxycinnamate + D-Glucose (R04998, EC 3.2.1.21). Catalysed by beta-glucosidase: Mar181_3387.
4-Hydroxybenzoyl-CoA <=> 4-Hydroxybenzoate. 4-Hydroxybenzoyl-CoA + H2O <=> 4-Hydroxybenzoate + CoA (R01301, EC 3.1.2.23). Catalysed by 4-hydroxybenzoyl-CoA thioesterase: Mar181_1045.
L-Aspartate <=> Oxaloacetate. L-Aspartate + 2-Oxoglutarate <=> Oxaloacetate + L-Glutamate (R00355, EC 2.6.1.1). Catalysed by aspartate aminotransferase: Mar181_2769.
Oxaloacetate <=> Phosphoenolpyruvate. ATP + Oxaloacetate <=> ADP + Phosphoenolpyruvate + CO2 (R00341, EC 4.1.1.49). Catalysed by phosphoenolpyruvate carboxykinase (ATP): Mar181_0752.
Pyruvate <=> Acetyl-CoA. Pyruvate + CoA + NAD+ <=> Acetyl-CoA + CO2 + NADH + H+ (R00209, EC 1.2.1.104). Catalysed by pyruvate dehydrogenase E2 component (dihydrolipoyllysine-residue acetyltransferase): Mar181_1671.
L-Tyrosine <=> 3-(4-Hydroxyphenyl)pyruvate. L-Tyrosine + 2-Oxoglutarate <=> 3-(4-Hydroxyphenyl)pyruvate + L-Glutamate (R00734, EC 2.6.1.1). Catalysed by aspartate aminotransferase: Mar181_2769.
Menaquinone <=> Menaquinol. Menaquinone + H+ + NADH <=> Menaquinol + NAD+ (R02964, EC 1.6.5.2). Catalysed by NAD(P)H dehydrogenase (quinone): Mar181_1643; NAD(P)H dehydrogenase (quinone): Mar181_0005.
Isochorismate <=> (2S,3S)-2,3-Dihydro-2,3-dihydroxybenzoate. Isochorismate + H2O <=> (2S,3S)-2,3-Dihydro-2,3-dihydroxybenzoate + Pyruvate (R03037, EC 3.3.2.1). Catalysed by bifunctional isochorismate lyase / aryl carrier protein: Mar181_2163.
2,3-Dihydroxybenzoate <=> Enterochelin. 6 ATP + 3 2,3-Dihydroxybenzoate + 3 L-Serine <=> Enterochelin + 6 AMP + 6 Diphosphate (R07644, EC 6.3.2.14). Catalysed by bifunctional isochorismate lyase / aryl carrier protein: Mar181_2163.
Phylloquinol <=> Phylloquinone. Phylloquinone + NADH + H+ <=> Phylloquinol + NAD+ (R03816, EC 1.6.5.2). Catalysed by NAD(P)H dehydrogenase (quinone): Mar181_1643; NAD(P)H dehydrogenase (quinone): Mar181_0005.
Diacetyl <=> (S)-Acetoin. Diacetyl + NADH + H+ <=> (S)-Acetoin + NAD+ (R09078, EC 1.1.1.304). Catalysed by meso-butanediol dehydrogenase / (S,S)-butanediol dehydrogenase / diacetyl reductase: Mar181_1019.
L-Valine <=> 3-Methyl-2-oxobutanoic acid. L-Valine + Pyruvate <=> 3-Methyl-2-oxobutanoic acid + L-Alanine (R01215, EC 2.6.1.66). Catalysed by alanine-synthesizing transaminase: Mar181_1688.
2-Oxoglutarate <=> Succinyl-CoA. 2-Oxoglutarate + CoA + NAD+ <=> Succinyl-CoA + CO2 + NADH + H+ (R08549, EC 1.2.1.105). Catalysed by 2-oxoglutarate dehydrogenase E2 component (dihydrolipoamide succinyltransferase): Mar181_1269.
N-Acetyl-L-glutamate <=> N-Acetyl-L-glutamate 5-phosphate. ATP + N-Acetyl-L-glutamate <=> ADP + N-Acetyl-L-glutamate 5-phosphate (R02649, EC 2.7.2.8). Catalysed by acetylglutamate kinase: Mar181_3037.
L-Glutamate + L-Aspartate 4-semialdehyde <=> 2-Oxoglutarate + L-2,4-Diaminobutanoate (R06977, EC 2.6.1.76). Catalysed by diaminobutyrate-2-oxoglutarate transaminase: Mar181_2694.
Uroporphyrinogen I <=> Coproporphyrinogen I. Uroporphyrinogen I <=> Coproporphyrinogen I + 4 CO2 (R04972, EC 4.1.1.37). Catalysed by uroporphyrinogen decarboxylase: Mar181_2729.
3-Phospho-D-glycerate <=> 3-Phosphonooxypyruvate. 3-Phospho-D-glycerate + NAD+ <=> 3-Phosphonooxypyruvate + NADH + H+ (R01513, EC 1.1.1.95). Catalysed by D-3-phosphoglycerate dehydrogenase / 2-oxoglutarate reductase: Mar181_2190.
2-Phospho-D-glycerate <=> Phosphoenolpyruvate. 2-Phospho-D-glycerate <=> Phosphoenolpyruvate + H2O (R00658, EC 4.2.1.11). Catalysed by enolase 1/2/3: Mar181_2606.
2-Phospho-D-glycerate <=> 3-Phospho-D-glycerate (R01518, EC 5.4.2.12). Catalysed by 2,3-bisphosphoglycerate-independent phosphoglycerate mutase: Mar181_2981.
Ammonia <=> L-Glutamine. L-Glutamine + H2O <=> L-Glutamate + Ammonia (R00256, EC 3.5.1.2, 6.3.5.5). Catalysed by glutaminase: Mar181_0577; carbamoyl-phosphate synthase large subunit: Mar181_0298.
ATP + Glycerol <=> ADP + sn-Glycerol 3-phosphate (R00847, EC 2.7.1.30). Catalysed by glycerol kinase: Mar181_0372.
Phosphatidylcholine <=> (9Z,12Z,15Z)-Octadecatrienoic acid. Phosphatidylcholine + H2O <=> 1-Acyl-sn-glycero-3-phosphocholine + (9Z,12Z,15Z)-Octadecatrienoic acid (R07859, EC 3.1.1.4). Catalysed by phospholipase A1/A2: Mar181_0942.
Phosphatidylcholine <=> (9Z,12Z,15Z)-Octadecatrienoic acid. Phosphatidylcholine + H2O <=> 2-Acyl-sn-glycero-3-phosphocholine + (9Z,12Z,15Z)-Octadecatrienoic acid (R07860, EC 3.1.1.32). Catalysed by phospholipase A1/A2: Mar181_0942.
L-Ornithine <=> Putrescine. L-Ornithine <=> Putrescine + CO2 (R00670, EC 4.1.1.17). Catalysed by ornithine decarboxylase: Mar181_1781.
2-Polyprenyl-6-methoxy-1,4-benzoquinone <=> 2-Polyprenyl-3-methyl-6-methoxy-1,4-benzoquinone. 2-Polyprenyl-6-methoxy-1,4-benzoquinone + S-Adenosyl-L-methionine <=> 2-Polyprenyl-3-methyl-6-methoxy-1,4-benzoquinone + S-Adenosyl-L-homocysteine (R08774). Catalysed by demethylmenaquinone methyltransferase / 2-methoxy-6-polyprenyl-1,4-benzoquinol methylase: Mar181_0455.
2-Polyprenyl-3-methyl-6-methoxy-1,4-benzoquinone <=> 2-Polyprenyl-3-methyl-5-hydroxy-6-methoxy-1,4-benzoquinone. 2-Polyprenyl-3-methyl-6-methoxy-1,4-benzoquinone + Reduced acceptor + Oxygen <=> 2-Polyprenyl-3-methyl-5-hydroxy-6-methoxy-1,4-benzoquinone + Acceptor + H2O (R08775, EC 1.14.13.-). Catalysed by 3-demethoxyubiquinol 3-hydroxylase: Mar181_1069.
D-Glyceraldehyde 3-phosphate <=> 3-Phospho-D-glyceroyl phosphate. D-Glyceraldehyde 3-phosphate + Orthophosphate + NAD+ <=> 3-Phospho-D-glyceroyl phosphate + NADH + H+ (R01061, EC 1.2.1.12). Catalysed by glyceraldehyde 3-phosphate dehydrogenase (phosphorylating): Mar181_0367, Mar181_2761.
D-Glyceraldehyde 3-phosphate + D-Fructose 6-phosphate <=> D-Erythrose 4-phosphate + D-Xylulose 5-phosphate. D-Fructose 6-phosphate + D-Glyceraldehyde 3-phosphate <=> D-Erythrose 4-phosphate + D-Xylulose 5-phosphate (R01067, EC 2.2.1.1). Catalysed by transketolase: Mar181_1025, Mar181_1026, Mar181_3403.
D-Glyceraldehyde 3-phosphate + Sedoheptulose 7-phosphate <=> D-Xylulose 5-phosphate + D-Ribose 5-phosphate. Sedoheptulose 7-phosphate + D-Glyceraldehyde 3-phosphate <=> D-Ribose 5-phosphate + D-Xylulose 5-phosphate (R01641, EC 2.2.1.1). Catalysed by transketolase: Mar181_1025, Mar181_1026, Mar181_3403.
D-Ribose 5-phosphate <=> D-Ribulose 5-phosphate (R01056, EC 5.3.1.6). Catalysed by ribose 5-phosphate isomerase A: Mar181_3236.
2-Oxoadipate <=> Glutaryl-CoA. 2-Oxoadipate + CoA + NAD+ <=> Glutaryl-CoA + CO2 + NADH + H+ (R01933, EC 1.2.1.-). Catalysed by 2-oxoglutarate dehydrogenase E2 component (dihydrolipoamide succinyltransferase): Mar181_1269.
Demethylphosphinothricin <=> N-Acetyldemethylphosphinothricin. Demethylphosphinothricin + Acetyl-CoA <=> N-Acetyldemethylphosphinothricin + CoA (R08871, EC 2.3.1.183). Catalysed by phosphinothricin acetyltransferase: Mar181_1084, Mar181_1281.
N-Acetylphosphinothricin <=> L-Phosphinothricin. Acetyl-CoA + L-Phosphinothricin <=> CoA + N-Acetylphosphinothricin (R08938, EC 2.3.1.183). Catalysed by phosphinothricin acetyltransferase: Mar181_1084, Mar181_1281.
Isocitrate <=> Oxalosuccinate. Isocitrate + NADP+ <=> Oxalosuccinate + NADPH + H+ (R01899, EC 1.1.1.42). Catalysed by isocitrate dehydrogenase: Mar181_0967.
Oxalosuccinate <=> 2-Oxoglutarate. Oxalosuccinate <=> 2-Oxoglutarate + CO2 (R00268, EC 1.1.1.42). Catalysed by isocitrate dehydrogenase: Mar181_0967.
alpha-D-Glucose 6-phosphate <=> beta-D-Glucose 6-phosphate (R02739, EC 5.1.3.15). Catalysed by glucose-6-phosphate 1-epimerase: Mar181_3041.
beta-D-Glucose 6-phosphate <=> D-Glucono-1,5-lactone 6-phosphate. beta-D-Glucose 6-phosphate + NADP+ <=> D-Glucono-1,5-lactone 6-phosphate + NADPH + H+ (R02736, EC 1.1.1.363, 1.1.1.49). Catalysed by glucose-6-phosphate 1-dehydrogenase: Mar181_2833.
beta-D-Glucose 6-phosphate <=> D-Glucono-1,5-lactone 6-phosphate. beta-D-Glucose 6-phosphate + NAD+ <=> D-Glucono-1,5-lactone 6-phosphate + NADH + H+ (R10907, EC 1.1.1.363). Catalysed by glucose-6-phosphate 1-dehydrogenase: Mar181_2833.
D-Glucose 6-phosphate <=> D-Glucose. ATP + D-Glucose <=> ADP + D-Glucose 6-phosphate (R00299, EC 2.7.1.2). Catalysed by glucokinase: Mar181_2834.
L-Homoserine <=> O-Succinyl-L-homoserine. Succinyl-CoA + L-Homoserine <=> CoA + O-Succinyl-L-homoserine (R01777, EC 2.3.1.46). Catalysed by homoserine O-acetyltransferase/O-succinyltransferase: Mar181_3416.
Aminofructose 6-phosphate <=> Iminoerythrose 4-phosphate. Aminofructose 6-phosphate + D-Ribose 5-phosphate <=> Iminoerythrose 4-phosphate + Sedoheptulose 7-phosphate (R06590, EC 2.2.1.1). Catalysed by transketolase: Mar181_1025, Mar181_1026, Mar181_3403.
AMP <=> ADP. ATP + AMP <=> 2 ADP (R00127, EC 2.7.4.3). Catalysed by adenylate kinase: Mar181_2647.
Xanthosine <=> Xanthine. Xanthosine + Orthophosphate <=> Xanthine + alpha-D-Ribose 1-phosphate (R02297, EC 2.4.2.1). Catalysed by purine/pyrimidine-nucleoside phosphorylase: Mar181_2110.
Sulfate <=> Adenylyl sulfate. ATP + Sulfate <=> Diphosphate + Adenylyl sulfate (R00529, EC 2.7.7.4). Catalysed by sulfate adenylyltransferase subunit 1: Mar181_1773.
N-Acetylornithine <=> L-Ornithine. N-Acetylornithine + H2O <=> Acetate + L-Ornithine (R00669, EC 3.5.1.16). Catalysed by acetylornithine deacetylase: Mar181_2739.
alpha-D-Glucose <=> beta-D-Glucose (R01602, EC 5.1.3.3). Catalysed by aldose 1-epimerase: Mar181_1372.
beta-D-Glucose <=> beta-D-Glucose 6-phosphate. ATP + beta-D-Glucose <=> ADP + beta-D-Glucose 6-phosphate (R01600, EC 2.7.1.2). Catalysed by glucokinase: Mar181_2834.
alpha-D-Glucose <=> alpha-D-Glucose 6-phosphate. ATP + alpha-D-Glucose <=> ADP + alpha-D-Glucose 6-phosphate (R01786, EC 2.7.1.2). Catalysed by glucokinase: Mar181_2834.
(S)-3-Hydroxybutanoyl-CoA <=> Acetoacetyl-CoA. (S)-3-Hydroxybutanoyl-CoA + NAD+ <=> Acetoacetyl-CoA + NADH + H+ (R01975, EC 1.1.1.35). Catalysed by 3-hydroxyacyl-CoA dehydrogenase / enoyl-CoA hydratase / 3-hydroxybutyryl-CoA epimerase / enoyl-CoA isomerase: Mar181_2192.
Prunasin <=> Mandelonitrile. Prunasin + H2O <=> Mandelonitrile + D-Glucose (R02558, EC 3.2.1.21). Catalysed by beta-glucosidase: Mar181_3387.
(R,R)-Butane-2,3-diol <=> (R)-Acetoin. (R,R)-Butane-2,3-diol + NAD+ <=> (R)-Acetoin + NADH + H+ (R02946, EC 1.1.1.4). Catalysed by meso-butanediol dehydrogenase / (S,S)-butanediol dehydrogenase / diacetyl reductase: Mar181_1019.
Prunasin <=> Amygdalin. Prunasin + D-Glucose <=> Amygdalin + H2O (R02985, EC 3.2.1.21). Catalysed by beta-glucosidase: Mar181_3387.
(S)-3-Hydroxybutanoyl-CoA <=> Crotonoyl-CoA. (S)-3-Hydroxybutanoyl-CoA <=> Crotonoyl-CoA + H2O (R03026, EC 4.2.1.17). Catalysed by 3-hydroxyacyl-CoA dehydrogenase / enoyl-CoA hydratase / 3-hydroxybutyryl-CoA epimerase / enoyl-CoA isomerase: Mar181_2192.
(S,S)-Butane-2,3-diol <=> (S)-Acetoin. (S,S)-Butane-2,3-diol + NAD+ <=> (S)-Acetoin + NADH + H+ (R03707, EC 1.1.1.76). Catalysed by meso-butanediol dehydrogenase / (S,S)-butanediol dehydrogenase / diacetyl reductase: Mar181_1019.
5'-Phosphoribosylglycinamide <=> 5'-Phosphoribosyl-N-formylglycinamide. 10-Formyltetrahydrofolate + 5'-Phosphoribosylglycinamide <=> Tetrahydrofolate + 5'-Phosphoribosyl-N-formylglycinamide (R04325, EC 2.1.2.2). Catalysed by phosphoribosylglycinamide formyltransferase 1: Mar181_1259.
(2S,3S)-3-Hydroxy-2-methylbutanoyl-CoA <=> 2-Methylacetoacetyl-CoA. (2S,3S)-3-Hydroxy-2-methylbutanoyl-CoA + NAD+ <=> 2-Methylacetoacetyl-CoA + NADH + H+ (R04203, EC 1.1.1.35). Catalysed by 3-hydroxyacyl-CoA dehydrogenase / enoyl-CoA hydratase / 3-hydroxybutyryl-CoA epimerase / enoyl-CoA isomerase: Mar181_2192.
(2S,3S)-3-Hydroxy-2-methylbutanoyl-CoA <=> 2-Methylbut-2-enoyl-CoA. (2S,3S)-3-Hydroxy-2-methylbutanoyl-CoA <=> 2-Methylbut-2-enoyl-CoA + H2O (R04204, EC 4.2.1.17). Catalysed by 3-hydroxyacyl-CoA dehydrogenase / enoyl-CoA hydratase / 3-hydroxybutyryl-CoA epimerase / enoyl-CoA isomerase: Mar181_2192.
2-Octaprenyl-6-methoxy-1,4-benzoquinone <=> 2-Octaprenyl-3-methyl-6-methoxy-1,4-benzoquinone. 2-Octaprenyl-6-methoxy-1,4-benzoquinone + S-Adenosyl-L-methionine <=> 2-Octaprenyl-3-methyl-6-methoxy-1,4-benzoquinone + S-Adenosyl-L-homocysteine (R04990). Catalysed by demethylmenaquinone methyltransferase / 2-methoxy-6-polyprenyl-1,4-benzoquinol methylase: Mar181_0455.
2-Octaprenyl-3-methyl-5-hydroxy-6-methoxy-1,4-benzoquinone <=> Ubiquinone-8. 2-Octaprenyl-3-methyl-5-hydroxy-6-methoxy-1,4-benzoquinone + S-Adenosyl-L-methionine <=> Ubiquinone-8 + S-Adenosyl-L-homocysteine (R05614, EC 2.1.1.64). Catalysed by 2-polyprenyl-6-hydroxyphenyl methylase / 3-demethylubiquinone-9 3-methyltransferase: Mar181_1209.
meso-2,3-Butanediol <=> (R)-Acetoin. meso-2,3-Butanediol + NAD+ <=> (R)-Acetoin + NADH + H+ (R10505, EC 1.1.1.-). Catalysed by meso-butanediol dehydrogenase / (S,S)-butanediol dehydrogenase / diacetyl reductase: Mar181_1019.

[Other genes on the map]
Mar181_2823: Rhodanese-like protein [K02439; EC 2.8.1.1]

[Modules complete in this genome]
Valine/isoleucine biosynthesis, pyruvate => valine / 2-oxobutanoate => isoleucine (M00019)
Cysteine biosynthesis, serine => cysteine (M00021)
Shikimate pathway, phosphoenolpyruvate + erythrose-4P => chorismate (M00022)
Tryptophan biosynthesis, chorismate => tryptophan (M00023)
Histidine biosynthesis, PRPP => histidine (M00026)
Pantothenate biosynthesis, valine/L-aspartate => pantothenate (M00119)
Heme biosynthesis, plants and bacteria, glutamate => heme (M00121)
Leucine biosynthesis, 2-oxoisovalerate => 2-oxoisocaproate (M00432)
dTDP-L-Rha biosynthesis, Glc-1P => dTDP-L-Rha (M00793)

[Related pathways]
Glycolysis / Gluconeogenesis; Citrate cycle (TCA cycle); Pentose phosphate pathway; Ascorbate and aldarate metabolism; Ubiquinone and other terpenoid-quinone biosynthesis; Arginine biosynthesis; Purine metabolism; Alanine, aspartate and glutamate metabolism; Glycine, serine and threonine metabolism; Monobactam biosynthesis; Cysteine and methionine metabolism; Valine, leucine and isoleucine degradation; Valine, leucine and isoleucine biosynthesis; Lysine biosynthesis; Carbapenem biosynthesis; Histidine metabolism; Tryptophan metabolism; Phenylalanine, tyrosine and tryptophan biosynthesis; Novobiocin biosynthesis; Phenazine biosynthesis; Cyanoamino acid metabolism; Starch and sucrose metabolism; Streptomycin biosynthesis; Polyketide sugar unit biosynthesis; Acarbose and validamycin biosynthesis; Glycerophospholipid metabolism; alpha-Linolenic acid metabolism; Glyoxylate and dicarboxylate metabolism; Butanoate metabolism; Riboflavin metabolism; Pantothenate and CoA biosynthesis; Porphyrin metabolism; Terpenoid backbone biosynthesis; Biosynthesis of various plant secondary metabolites; Biosynthesis of siderophore group nonribosomal peptides
